EMBL GEMs Brevibacterium ravenspurgense 5401308 CCUG 53855: Reactions with no subsystem
Organism: Brevibacterium ravenspurgense 5401308 CCUG 53855
15 reactions and 6 genes.

1. Arsenate reductase (thioredoxin) (ASR2), EC 1.20.4.4
   Arsenate + Reduced thioredoxin -> Arsenite + H2O + Oxidized thioredoxin  (cytosol)
   Genes: WP_026022795.1

2. Cystathionine b synthase (CYSTS_2)
   L-Homocysteine + L-Serine -> H2O + L Cystathionine  (cytosol)

3. Cystathionine g lyase (CYSTGL_1)
   H2O + L Cystathionine -> 2-Oxobutanoate + L-Cysteine + Ammonium  (cytosol)
   Genes: WP_019174164.1

4. SCYSSL (SCYSSL_1)
   2 Reduced glutathione + S-Sulfo-L-cysteine <-> L-Cysteine + Oxidized glutathione + H+ + Sulfite  (cytosol)

5. Biomass reaction (Growth)
   0.000215957 10-Formyltetrahydrofolate + 0.497466 L-Alanine + 0.000215957 S-Adenosyl-L-methionine + 0.286451 L-Arginine + 0.233442 L-Asparagine + 0.233442 L-Aspartate + 52.4155 ATP + 0.00504062 Calcium + 0.00504062 Chloride + 0.000557809 Coenzyme A + 9.68419e-05 Co2+ + 0.129292 CTP + 0.000686609 Cu2+ + 0.0886878 L-Cysteine + 0.0253397 DATP + 0.0261638 DCTP + 0.0261638 DGTP + 0.0253397 DTTP + 0.000215957 Flavin adenine dinucleotide oxidized + 0.00650293 Fe2+ + 0.00756142 Fe3+ + 0.254849 L-Glutamine + 0.254849 L-Glutamate + 0.59329 Glycine + 0.208303 GTP + 47.0666 H2O + 0.0917461 L-Histidine + 0.281354 L-Isoleucine + 0.189029 Potassium + 0.436303 L-Leucine + 0.332324 L-Lysine + 0.148832 L-Methionine + 0.00840103 Magnesium + 0.000215957 5,10-Methylenetetrahydrofolate + 0.000669178 Mn2+ + 9.68419e-05 Menaquinol 8 + 0.00177318 Nicotinamide adenine dinucleotide + 0.000432883 Nicotinamide adenine dinucleotide phosphate + 0.179414 L-Phenylalanine + 0.214074 L-Proline + 0.000215957 Pyridoxal 5'-phosphate + 0.000215957 Riboflavin + 0.208977 L-Serine + 0.004201 Sulfate + 0.000215957 5,6,7,8-Tetrahydrofolate + 0.000215957 Thiamine diphosphate + 0.245675 L-Threonine + 0.0550478 L-Tryptophan + 0.133541 L-Tyrosine + 0.0968419 Undecaprenyl-diphospho-N-acetylmuramoyl-(N-acetylglucosamine)-L-ala-D-glu-meso-2,6-diaminopimeloyl-D-ala-D-ala + 0.139553 UTP + 0.409798 L-Valine + 0.000330231 Zinc -> 52.2462 ADP + 52.2462 H+ + 52.242 Phosphate + 0.749462 Diphosphate  (cytosol)

6. NAD(P)H-flavin oxidoreductase (FLDO), EC 1.5.1.39
   Reduced FMN + Nicotinamide adenine dinucleotide phosphate -> FMN + H+ + Nicotinamide adenine dinucleotide phosphate - reduced  (cytosol)

7. Acetohydroxy acid isomeroreductase (KARA1i), EC 1.1.1.86
   (S)-2-Acetolactate + H+ + Nicotinamide adenine dinucleotide phosphate - reduced -> (R)-2,3-Dihydroxy-3-methylbutanoate + Nicotinamide adenine dinucleotide phosphate  (cytosol)
   Genes: WP_019174765.1

8. 3-ketoacyl-CoA thiolase (KAT2), EC 2.3.1.9
   3-Oxohexanoyl-CoA + Coenzyme A -> Acetyl-CoA + Butanoyl-CoA  (cytosol)
   Genes: WP_019175025.1

9. 3-ketoacyl-CoA thiolase (KAT3), EC 2.3.1.9
   3-Oxooctanoyl-CoA + Coenzyme A -> Acetyl-CoA + Hexanoyl-CoA (n-C6:0CoA)  (cytosol)
   Genes: WP_019175025.1

10. 3-ketoacyl-CoA thiolase (KAT4), EC 2.3.1.9
   3-Oxodecanoyl-CoA + Coenzyme A -> Acetyl-CoA + Octanoyl-CoA (n-C8:0CoA)  (cytosol)
   Genes: WP_019175025.1

11. 3-ketoacyl-CoA thiolase (KAT5), EC 2.3.1.9
   3-Oxododecanoyl-CoA + Coenzyme A -> Acetyl-CoA + Decanoyl-CoA (n-C10:0CoA)  (cytosol)
   Genes: WP_019175025.1

12. 3-ketoacyl-CoA thiolase (KAT6), EC 2.3.1.9
   3-Oxotetradecanoyl-CoA + Coenzyme A -> Acetyl-CoA + Dodecanoyl-CoA (n-C12:0CoA)  (cytosol)
   Genes: WP_019175025.1

13. 3-ketoacyl-CoA thiolase (KAT7), EC 2.3.1.9
   3-Oxohexadecanoyl-CoA + Coenzyme A -> Acetyl-CoA + Tetradecanoyl-CoA (n-C14:0CoA)  (cytosol)
   Genes: WP_019175025.1

14. Nicotinate phosphoribosyltransferase (NCTPPRT)
   Nicotinate D-ribonucleotide + Diphosphate <-> H+ + Nicotinate + 5-Phospho-alpha-D-ribose 1-diphosphate  (cytosol)
   Genes: WP_019175700.1

15. PPGKr, EC 3.1.3.9
   D-Glucose 6-phosphate + H2O -> D-Glucose + Phosphate  (cytosol)
   Genes: WP_019174940.1

Genes: WP_026022795.1, WP_019174164.1, WP_019174765.1, WP_019175025.1, WP_019175700.1, WP_019174940.1